Butanoate metabolism in Arabidopsis thaliana
Subsystem of Model Exported from COBRA Toolbox (emilpaulitz/PCM), a genome-scale metabolic model of Arabidopsis thaliana. It holds 5 reactions.

- Glutamate + H+, proton + 0.306794 prot_standard => 4-Aminobutanoate + CO2, carbon dioxide in the chloroplast. L-glutamate 1-carboxy-lyase (4-aminobutanoate-forming) (EC 4.1.1.15), no gene assigned. Evidence and GPR from Uniprot or BRENDA
- alpha-Ketoglutarate, 2-Oxoglutarate + H+, proton + 4-Aminobutanoate + 0.306794 prot_standard => Glutamate + Succinate semialdehyde in the chloroplast. 4-aminobutanoate:2-oxoglutarate aminotransferase (EC 2.6.1.19), no gene assigned. Evidence and GPR from Uniprot or BRENDA
- Glutamate + Succinate semialdehyde + 0.306794 prot_standard => alpha-Ketoglutarate, 2-Oxoglutarate + H+, proton + 4-Aminobutanoate in the chloroplast. 4-aminobutanoate:2-oxoglutarate aminotransferase (reversible) (EC 2.6.1.19), no gene assigned. Evidence and GPR from Uniprot or BRENDA
- H2O, water + Succinate semialdehyde + Nicotinamide adenine dinucleotide + 0.306794 prot_standard => Nicotinamide adenine dinucleotide - reduced + Succinate + H+, proton in the chloroplast. succinate-semialdehyde:NAD+ oxidoreductase (EC 1.2.1.16, 1.2.1.24), no gene assigned. Evidence and GPR from Uniprot or BRENDA
- Succinate + Quinone + 0.306794 prot_standard => 2 H+, proton + Hydroquinone + Fumarate in the chloroplast. succinate:quinone oxidoreductase (EC 1.3.5.1), no gene assigned. Imported from aragem model, gpr from Uniprot